# Mismatch repair - Chryseobacterium sp. JV274
KEGG pathway chrj03430
Organism: Chryseobacterium sp. JV274 (Prokaryotes > Bacteria > Bacteroidota > Chryseobacterium)
Derived from the reference map by orthology, which does not show that the pathway is active here.
Class: Genetic Information Processing > Replication and repair

DNA mismatch repair (MMR) is a highly conserved biological pathway that plays a key role in maintaining genomic stability. MMR corrects DNA mismatches generated during DNA replication, thereby preventing mutations from becoming permanent in dividing cells. MMR also suppresses homologous recombination and was recently shown to play a role in DNA damage signaling. Defects in MMR are associated with genome-wide instability, predisposition to certain types of cancer including HNPCC, resistance to certain chemotherapeutic agents, and abnormalities in meiosis and sterility in mammalian systems. The Escherichia coli MMR pathway has been extensively studied and is well characterized. In E. coli, the mismatch-activated MutS-MutL-ATP complex licenses MutH to incise the nearest unmethylated GATC sequence. UvrD and an exonuclease generate a gap. This gap is filled by pol III and DNA ligase. The GATC sites are then methylated by Dam. Several human MMR proteins have been identified based on their homology to E. coli MMR proteins. These include human homologs of MutS and MutL. Although E. coli MutS and MutL proteins are homodimers, human MutS and MutL homologs are heterodimers. The role of hemimethylated dGATC sites as a signal for strand discrimination is not conserved from E. coli to human. Human MMR is presumed to be nick-directed in vivo, and is thought to discriminate daughter and template strands using a strand-specific nick.

## Genes
  mutS (CHRYMOREF3P_2948): DNA mismatch repair protein MutS [K03555]
  CHRYMOREF3P_1636: Recombination inhibitory protein MutS2 [K07456]
  mutL (CHRYMOREF3P_2808): DNA mismatch repair protein MutL [K03572]
  pcrA (CHRYMOREF3P_3854): ATP-dependent DNA helicase PcrA [K03657; EC 5.6.2.4]
  CHRYMOREF3P_3407: Single-stranded-DNA-specific exonuclease recJ [K07462; EC 3.1.-.-]
  CHRYMOREF3P_0781: Single-stranded DNA-binding protein [K03111]
  CHRYMOREF3P_4381: DNA polymerase III alpha subunit [K02337; EC 2.7.7.7]
  CHRYMOREF3P_1062: Beta sliding clamp [K02338; EC 2.7.7.7]
  dnaX (CHRYMOREF3P_4877): DNA polymerase III subunit gamma/tau [K02343; EC 2.7.7.7]
  CHRYMOREF3P_4671: DNA polymerase III delta subunit [K02340; EC 2.7.7.7]
  CHRYMOREF3P_1488: DNA polymerase III delta prime subunit [K02341; EC 2.7.7.7]
  dinG (CHRYMOREF3P_0749): putative ATP-dependent helicase dinG homolog [K02342; EC 2.7.7.7]
  CHRYMOREF3P_1995: DNA polymerase-3 subunit epsilon [K02342; EC 2.7.7.7]
  CHRYMOREF3P_2718: DNA polymerase-3 subunit epsilon [K02342; EC 2.7.7.7]
  ligA (CHRYMOREF3P_3956): DNA ligase [K01972; EC 6.5.1.2]
